AGORA2 Enterococcus faecalis B3126: Lysine metabolism
Organism: Enterococcus faecalis B3126
7 reactions and 6 genes.

1. 4-hydroxy-tetrahydrodipicolinate synthase (4HTHDS)
   L-Aspartate 4-semialdehyde + Pyruvate <-> 4-hydroxy-tetrahydrodipicolinate + H2O + H+  (cytosol)
   Genes: 1157364.3.1173.peg

2. 4-hydroxy-tetrahydrodipicolinate reductase (4HTHDR)
   4-hydroxy-tetrahydrodipicolinate + H+ + NADH <-> H2O + NAD+ + 2,3,4,5-Tetrahydrodipicolinate  (cytosol)
   Genes: 1157364.3.1531.peg

3. L,L-diaminopimelate aminotransferase (irreversible) (26DAPLLATi)
   L-glutamate + H2O + H+ + 2,3,4,5-Tetrahydrodipicolinate -> LL-2,6-Diaminoheptanedioate + 2-Oxoglutarate  (cytosol)
   Genes: 1157364.3.1125.peg

4. diaminopimelate epimerase (DAPE), EC 5.1.1.7
   LL-2,6-Diaminoheptanedioate <-> meso-2,6-Diaminoheptanedioate  (cytosol)
   Genes: SAU_RS06725

5. Acetyl-L,L-diaminopimelate aminotransferase (ACEDIPIT), EC 2.6.1.-
   2-Oxoglutarate + N6-Acetyl-LL-2,6-diaminoheptanedioate <-> N Acetyl L 2 amino 6 oxopimelate + L-glutamate  (cytosol)
   Genes: 1157364.3.1126.peg

6. N-acetyl-L,L-diaminopimelate deacetylase irreversible (DAPDAi)
   H2O + N6-Acetyl-LL-2,6-diaminoheptanedioate -> LL-2,6-Diaminoheptanedioate + Acetate  (cytosol)
   Genes: 1157364.3.444_17.peg

7. lysine decarboxylase (LYSDC), EC 4.1.1.18
   H+ + L-lysine -> 1,5-Diaminopentane + CO2  (cytosol)